One subsystem of EMBL GEMs Sphingomonas paucimobilis NBRC 13935, a genome-scale metabolic model of Sphingomonas paucimobilis NBRC 13935: 10 reactions and 1 gene.
The model file names no subsystems; reactions are grouped by the subsystem or pathway that their identifiers have in BiGG, VMH, KEGG or MetaCyc, so a group may be only a fragment of its pathway.

reaction | equation | compartment | EC | gene rule | PMID
FASm220 | 3 H+ + (S)-Methylmalonyl-CoA + 2 Nicotinamide adenine dinucleotide phosphate - reduced + Arachidic acid → CO2 + Coenzyme A + H2O + 2 Nicotinamide adenine dinucleotide phosphate + Methyl behenic acid | cytosol | - | I6G65_RS19665 | -
FASm240 | 3 H+ + (S)-Methylmalonyl-CoA + 2 Nicotinamide adenine dinucleotide phosphate - reduced + Methyl behenic acid → CO2 + Coenzyme A + H2O + 2 Nicotinamide adenine dinucleotide phosphate + Dimethyl lignoceric acid | cytosol | - | I6G65_RS19665 | -
FASm260 | 3 H+ + (S)-Methylmalonyl-CoA + 2 Nicotinamide adenine dinucleotide phosphate - reduced + Dimethyl lignoceric acid → CO2 + Coenzyme A + H2O + 2 Nicotinamide adenine dinucleotide phosphate + Tri-methyl hexacosanoate | cytosol | - | I6G65_RS19665 | -
FASm280 | 3 H+ + (S)-Methylmalonyl-CoA + 2 Nicotinamide adenine dinucleotide phosphate - reduced + Tri-methyl hexacosanoate → CO2 + Coenzyme A + H2O + 2 Nicotinamide adenine dinucleotide phosphate + Tetra-methyl octacosanoate | cytosol | - | I6G65_RS19665 | -
PDIMAS | 2 H+ + 2 Tetra-methyl octacosanoate + Phthiocerol A → 2 H2O + Phthiocerol dimycocerosate A (Mtb) | cytosol | - | - | -
GGLUCT2 | 5 L Glutamyl L alanine → L-Alanine + 5-Oxoproline | cytosol | - | - | -
PREPTHS | 14 H+ + 2 Malonyl-CoA + 2 (S)-Methylmalonyl-CoA + 10 Nicotinamide adenine dinucleotide phosphate - reduced + Eicosanoyl-ACP (n-C20:0) → 2 CO2 + 4 Coenzyme A + 5 H2O + 10 Nicotinamide adenine dinucleotide phosphate + Phthiocerol precursor bound ACP | cytosol | - | - | -
PREPHACPH | H2O + Phthiocerol precursor bound ACP → Acyl carrier protein + H+ + Phthiocerol precursor | cytosol | - | - | -
PHTHDLS | H+ + Phthiocerol precursor → CO2 + Phthiodolone | cytosol | - | - | -
PHTHS | S-Adenosyl-L-methionine + Nicotinamide adenine dinucleotide phosphate - reduced + Phthiodolone → S-Adenosyl-L-homocysteine + Nicotinamide adenine dinucleotide phosphate + Phthiocerol A | cytosol | - | - | -

Subsystem: Membrane Metabolism